One subsystem of 1584.0 (lanl/friendlyNets), a genome-scale metabolic model of Lactobacillus delbrueckii: 12 reactions and 13 genes.
The model file names no subsystems; reactions are grouped by the subsystem or pathway that their identifiers have in BiGG, VMH, KEGG or MetaCyc, so a group may be only a fragment of its pathway.

- NAD + Phosphate + Glyceraldehyde3-phosphate <-> 1,3-Bisphospho-D-glycerate + NADH + H+ in the cytosol. D-Glyceraldehyde-3-phosphate:NAD+ oxidoreductase(phosphorylating) (EC 1.2.1.12, 1.2.1.59), encoded by UNL38630.1.
- ATP + 3-Phosphoglycerate <-> ADP + 1,3-Bisphospho-D-glycerate in the cytosol. ATP:3-phospho-D-glycerate 1-phosphotransferase (EC 2.7.2.3), encoded by UNL38631.1.
- beta-D-Glucose 6-phosphate <-> D-fructose-6-phosphate in the cytosol. beta-D-Glucose 6-phosphate ketol-isomerase (EC 5.3.1.9), encoded by UNL38673.1.
- NAD + L-Lactate <-> NADH + Pyruvate + H+ in the cytosol. (S)-Lactate:NAD+ oxidoreductase (EC 1.1.1.27), encoded by UNL38132.1 or UNL38504.1.
- ATP + Pyruvate -> ADP + Phosphoenolpyruvate + H+ in the cytosol. ATP:pyruvate 2-O-phosphotransferase (EC 2.7.1.40), encoded by UNL38945.1.
- 2-Phospho-D-glycerate <-> H2O + Phosphoenolpyruvate in the cytosol. 2-phospho-D-glycerate hydro-lyase (phosphoenolpyruvate-forming) (EC 4.2.1.11), encoded by UNL38863.1.
- Glyceraldehyde3-phosphate <-> Glycerone-phosphate in the cytosol. D-glyceraldehyde-3-phosphate aldose-ketose-isomerase (EC 5.3.1.1), encoded by UNL38632.1.
- 2-Phospho-D-glycerate <-> 3-Phosphoglycerate in the cytosol. 2-Phospho-D-glycerate 2,3-phosphomutase (EC 5.4.2.1, 5.4.2.11, 5.4.2.12), encoded by UNL39516.1 or UNL38335.1.
- Ethanol + NAD <-> NADH + H+ + Acetaldehyde in the cytosol. Ethanol:NAD+ oxidoreductase (EC 1.1.1.1, 1.1.1.71), encoded by UNL38213.1.
- D-Glucose <-> beta-D-Glucose in the cytosol. D-glucose 1-epimerase (EC 5.1.3.3), encoded by UNL38852.1.
- H2O + NADP + Glyceraldehyde3-phosphate -> NADPH + 2 H+ + 3-Phosphoglycerate in the cytosol. D-glyceraldehyde 3-phosphate:NADP+ oxidoreductase (EC 1.2.1.9), encoded by UNL38070.1.
- Glucose-1-phosphate -> D-glucose-6-phosphate in the cytosol. alpha-D-Glucose 1-phosphate 1,6-phosphomutase (EC 5.4.2.2, 5.4.2.5), no gene assigned.

Genes: UNL38945.1, UNL38630.1, UNL38673.1, UNL38132.1, UNL38504.1, UNL38632.1, UNL38631.1, UNL39516.1, UNL38335.1, UNL38213.1, UNL38863.1, UNL38852.1, UNL38070.1

Subsystem: Glycolysis / Gluconeogenesis